Folate metabolism in Pseudomonas mendocina NBRC 14162
Subsystem of AGORA2 Pseudomonas mendocina NBRC 14162, a genome-scale metabolic model of Pseudomonas mendocina NBRC 14162, version 2.01. It holds 20 reactions and 20 genes.
Reactions are grouped by the subsystem they have in other AGORA2 strains.

- chorismate + L-glutamine => 4-amino-4-deoxychorismate + L-glutamate in the cytoplasm. 4-amino-4-deoxychorismate synthase (EC 2.6.1.85), encoded by PME1_RS16920 or PME1_RS16920 or PME1_RS12085. MetaNetX MNXR30623.
- 4-amino-4-deoxychorismate => 4-Aminobenzoate + H+ + Pyruvate in the cytoplasm. 4-aminobenzoate synthase (EC 4.1.3.38), encoded by PME1_RS09330. MetaNetX MNXR467.
- 2-Amino-4-hydroxy-6-hydroxymethyl-7,8-dihydropteridine + 4-Aminobenzoate => Dihydropteroate + H2O in the cytoplasm. dihydropteroate synthase (EC 2.5.1.15), encoded by PME1_RS21175. MetaNetX MNXR1587.
- ATP + Dihydropteroate + L-glutamate => ADP + 7,8-Dihydrofolate + H+ + phosphate in the cytoplasm. dihydrofolate synthase (EC 6.3.2.12), encoded by PME1_RS10910 and PME1_RS10910. MetaNetX MNXR32670.
- 7,8-Dihydrofolate + NADP+ <=> Folate + NADPH in the cytoplasm. dihydrofolate reductase (EC 1.5.1.3), encoded by PME1_RS15550 or PME1_RS18215 or PME1_RS07565. MetaNetX MNXR2269.
- 7,8-Dihydrofolate + H+ + NADPH <=> NADP+ + 5,6,7,8-Tetrahydrofolate in the cytoplasm. Dihydrofolate Reductase (EC 1.5.1.3), encoded by PME1_RS15550 or PME1_RS07565 or PME1_RS18215. Rhea 15012; KEGG R00939; MetaNetX MNXR97401.
- ATP + L-glutamate + 5,6,7,8-Tetrahydrofolate => ADP + H+ + phosphate + Tetrahydrofolyl-[Glu](2) in the cytoplasm. TetrahydrofolateL-glutamate gamma-ligase (ADP-forming) (EC 6.3.2.17), encoded by PME1_RS10910 and PME1_RS10910. MetaNetX MNXR82872.
- 2-Amino-4-hydroxy-6-hydroxymethyl-7,8-dihydropteridine diphosphate + 4-Aminobenzoate => Dihydropteroate + Diphosphate in the cytoplasm. dihydropteroate synthase (EC 2.5.1.15), encoded by PME1_RS21175. MetaNetX MNXR69004.
- 10-Formyltetrahydrofolate + ATP + 4 L-glutamate => 10-formyltetrahydrofolate-[Glu](5) + ADP + 3 H2O + H+ + phosphate in the cytoplasm. Folylpolyglutamate Synthetase (10Fthf) (EC 6.3.2.17), encoded by PME1_RS10910 and PME1_RS10910. MetaNetX MNXR81305.
- Dihydroneopterin => 2-Amino-4-hydroxy-6-hydroxymethyl-7,8-dihydropteridine + glycolaldehyde in the cytoplasm. dihydroneopterin aldolase (EC 4.1.2.25), encoded by PME1_RS17075. MetaNetX MNXR1567.
- 2-Amino-4-hydroxy-6-hydroxymethyl-7,8-dihydropteridine + ATP => 2-Amino-4-hydroxy-6-hydroxymethyl-7,8-dihydropteridine diphosphate + AMP + H+ in the cytoplasm. 2-amino-4-hydroxy-6-hydroxymethyldihydropteridine diphosphokinase (EC 2.7.6.3), encoded by PME1_RS17070 or PME1_RS21305. MetaNetX MNXR55638.
- 5-formyltetrahydrofolate(2-) + ATP => ADP + 5,10-Methenyltetrahydrofolate + phosphate in the cytoplasm. 5-Formethyltetrahydrofolate Cyclo-Ligase (EC 6.3.3.2), encoded by PME1_RS02875. Rhea 10491; KEGG R02301; MetaNetX MNXR99668.
- H2O + 5,10-Methenyltetrahydrofolate <=> 10-Formyltetrahydrofolate + H+ in the cytoplasm. Methenyltetrahydrofolate Cyclohydrolase (EC 3.5.4.9), encoded by PME1_RS14170 and PME1_RS14170. Rhea 23703; KEGG R01655; MetaNetX MNXR101748.
- 10-Formyltetrahydrofolate + H2O => Formate + H+ + 5,6,7,8-Tetrahydrofolate in the cytoplasm. formyltetrahydrofolate deformylase (EC 3.5.1.10), encoded by PME1_RS15315 or PME1_RS17730. MetaNetX MNXR2317.
- 5,10-Methylenetetrahydrofolate + NADP+ <=> 5,10-Methenyltetrahydrofolate + NADPH in the cytoplasm. Methylenetetrahydrofolate Dehydrogenase (NADP) (EC 1.5.1.5), encoded by PME1_RS14170 and PME1_RS14170. Rhea 22815; KEGG R01220; MetaNetX MNXR101749.
- 5-Methyltetrahydrofolate + NADP+ <=> 2 H+ + 5,10-Methylenetetrahydrofolate + NADPH in the cytoplasm. methylenetetrahydrofolate reductase NADPH2 (EC 1.5.1.20), encoded by PME1_RS03365 or PME1_RS01425. MetaNetX MNXR3645.
- GTP + H2O => Formamidopyrimidine nucleoside triphosphate in the cytoplasm. GTP 7, 8-8, 9-Dihydrolase (EC 3.5.4.16), encoded by PME1_RS15545 or PME1_RS10545 or PME1_RS00475. MetaNetX MNXR2834.
- Formamidopyrimidine nucleoside triphosphate + H2O => 2,5-Diaminopyrimidine nucleoside triphosphate + Formate + H+ in the cytoplasm. Formamidopyrimidine Nucleoside Triphosphate 7, 8-8, 9-Dihydrolase (EC 3.5.4.16), encoded by PME1_RS15545 or PME1_RS10545 or PME1_RS00475. MetaNetX MNXR85297.
- 2,5-Diaminopyrimidine nucleoside triphosphate => 2,5-Diamino-6-(5-triphosphoryl-3,4-trihydroxy-2-oxopentyl)- amino-4-oxopyrimidine in the cytoplasm. GTP 7, 8-8, 9-Dihydrolase (EC 3.5.4.16), encoded by PME1_RS15545 or PME1_RS10545 or PME1_RS00475. MetaNetX MNXR74388.
- 7,8-dihydroneopterin 3-triphosphate(4-) + H2O => 2,5-Diamino-6-(5-triphosphoryl-3,4-trihydroxy-2-oxopentyl)- amino-4-oxopyrimidine in the cytoplasm. 2-Amino-4-Hydroxy-6- (Erythro-1, 2, 3-Trihydroxypropyl) Dihydropteridine Triphosphate 7, 8-8, 9-Dihydrolase (EC 3.5.4.16), encoded by PME1_RS10545 or PME1_RS15545 or PME1_RS00475. MetaNetX MNXR74304.

Genes: PME1_RS09330, PME1_RS16920, PME1_RS12085, PME1_RS15550, PME1_RS18215, PME1_RS07565, PME1_RS10910, PME1_RS17075, PME1_RS21175, PME1_RS02875, PME1_RS15315, PME1_RS17730, PME1_RS17070, PME1_RS21305, PME1_RS03365, PME1_RS01425, PME1_RS14170, PME1_RS15545, PME1_RS10545, PME1_RS00475